Sphingomonas_sp__MAG_01__testmultiplegenomes_RAST_fbamodel_SEED_model (TheMEMOLab/SalmonMicrobialGenomeAtlas_SMGA): genome-scale metabolic model of Sphingomonas sp.
File Sphingomonas_sp._MAG_01__testmultiplegenomes.RAST.fbamodel.sbml in the GitHub repository TheMEMOLab/SalmonMicrobialGenomeAtlas_SMGA.

The model has 1213 reactions, 1238 metabolites and 879 genes. Metabolites by compartment: cytosol_0 1034, extracellular_0 204.
The model file names no subsystems; reactions are grouped by the subsystem or pathway that their identifiers have in BiGG, VMH, KEGG or MetaCyc, so a group may be only a fragment of its pathway.

Subsystems (reactions, genes):
- Reactions with no subsystem: 286, 261
- Transport: 118, 106
- Exchange and demand reactions: 104, 0
- Purine metabolism: 57, 41
- Pyrimidine metabolism: 37, 27
- Porphyrin and chlorophyll metabolism: 32, 30
- Fatty acid biosynthesis: 32, 18
- Glycine, serine and threonine metabolism: 23, 36
- Arginine and proline metabolism: 22, 26
- Valine, leucine and isoleucine degradation: 20, 20
- Fatty acid elongation: 19, 10
- Glycolysis / Gluconeogenesis: 18, 30
- Phenylalanine, tyrosine and tryptophan biosynthesis: 18, 19
- Lipopolysaccharide biosynthesis: 16, 2
- Pentose phosphate pathway: 15, 21
- Cysteine and methionine metabolism: 15, 23
- Nicotinate and nicotinamide metabolism: 14, 16
- Pentose and glucuronate interconversions: 14, 18
- Alanine, aspartate and glutamate metabolism: 14, 25
- Pantothenate and CoA biosynthesis: 13, 11
- Fatty Acid Degradation: 12, 13
- Folate biosynthesis: 12, 13
- Ubiquinone and other terpenoid-quinone biosynthesis: 12, 8
- Pyruvate metabolism: 11, 18
- Citrate cycle (TCA cycle): 11, 11
- Amino sugar and nucleotide sugar metabolism: 11, 11
- Starch and sucrose metabolism: 10, 22
- Histidine metabolism: 10, 11
- Lysine biosynthesis: 10, 11
- Terpenoid backbone biosynthesis: 10, 5
- Valine, leucine and isoleucine biosynthesis: 10, 9
- Galactose metabolism: 10, 11
- Riboflavin metabolism: 9, 6
- Benzoate degradation: 8, 13
- Phenylalanine metabolism: 8, 15
- Glyoxylate and dicarboxylate metabolism: 8, 11
- Thiamine metabolism: 8, 6
- One carbon pool by folate: 8, 7
- Streptomycin biosynthesis: 7, 9
- Peptidoglycan biosynthesis: 7, 5
- Vitamin B6 metabolism: 7, 8
- biotin biosynthesis I: 7, 6
- Glutathione metabolism: 6, 13
- Methane metabolism: 5, 5
- Glycerophospholipid metabolism: 5, 4
- Biotin metabolism: 5, 4
- Nitrogen metabolism: 4, 5
- Carotenoid biosynthesis: 4, 2
- Tryptophan metabolism: 4, 2
- superpathway of chorismate metabolism: 4, 4
- Carbon fixation in photosynthetic organisms: 3, 4
- Fructose and mannose metabolism: 3, 3
- D-Glutamine and D-glutamate metabolism: 3, 4
- Naphthalene degradation: 3, 1
- Synthesis and degradation of ketone bodies: 3, 7
- molybdenum cofactor biosynthesis: 3, 3
- glycerol-3-phosphate to cytochrome bo oxidase electron transfer: 2, 2
- aerobic respiration I (cytochrome c): 2, 10
- Glycerolipid metabolism: 2, 7
- Sulfur metabolism: 2, 3
- beta-Alanine metabolism: 2, 2
- Inositol phosphate metabolism: 2, 2
- Tyrosine metabolism: 2, 5
- adenosylcobalamin biosynthesis II (aerobic): 2, 3
- D-Alanine metabolism: 2, 2
- Propanoate metabolism: 2, 7
- long-chain fatty acid activation: 2, 7
- bis(guanylyl molybdenum cofactor) biosynthesis: 2, 1
- Lipid A-core biosynthesis (E. coli K-12): 2, 0
- (aminomethyl)phosphonate degradation: 1, 1
- Taurine and hypotaurine metabolism: 1, 1
- superoxide radicals degradation: 1, 2
- TCA cycle VII (acetate-producers): 1, 1
- ATP biosynthesis: 1, 8
- Carbon fixation pathways in prokaryotes: 1, 2
- pentose phosphate pathway (oxidative branch) I: 1, 1
- methanogenesis from H2 and CO2: 1, 1
- Biosynthesis of siderophore group nonribosomal peptides: 1, 1
- Polycyclic aromatic hydrocarbon degradation: 1, 1
- sporopollenin precursors biosynthesis: 1, 1
- Cyanoamino acid metabolism: 1, 2
- catechol degradation to beta-ketoadipate: 1, 1
- Lysine degradation: 1, 0
- Dioxin degradation: 1, 1
- rubber biosynthesis: 1, 1
- formaldehyde oxidation II (glutathione-dependent): 1, 1
- heterolactic fermentation: 1, 2
- Geraniol degradation: 1, 1
- Butanoate metabolism: 1, 7
- Biosynthesis of unsaturated fatty acids: 1, 1
- L-valine degradation I: 1, 1
- Caprolactam degradation: 1, 6
- trehalose biosynthesis I: 1, 1
- Flavonoid biosynthesis: 1, 1
- Aminobenzoate degradation: 1, 3
- superpathway of histidine, purine, and pyrimidine biosynthesis: 1, 1
- 9-decynoate biosynthesis: 1, 2
- Sphingolipid metabolism: 1, 1
- thiamine diphosphate biosynthesis I (E. coli): 1, 1
- thiazole biosynthesis II (aerobic bacteria): 1, 1
- L-lysine degradation VII: 1, 0
- biotin biosynthesis II: 1, 1
- guanylyl molybdenum cofactor biosynthesis: 1, 1
- pyruvate fermentation to acetate and lactate I: 1, 7
- methylerythritol phosphate pathway I: 1, 1
- lipoate biosynthesis and incorporation III (Bacillus): 1, 1
- glycogen degradation I: 1, 1
- iron reduction and absorption: 1, 0

Biomass reaction GramNegativeBiomass auto biomass: 0.0101872 TTP + 0.00280616 Putrescine + 0.0218481 dGTP + 0.00280616 Calomide + 0.00280616 Sulfate + 0.00280616 Mg + 0.219088 L-Glutamate + 0.120677 L-Tyrosine + DNA replication + 0.00280616 NAD + 0.00280616 Riboflavin + 0.50987 Glycine + 0.00280616 ACP + Protein biosynthesis + 35.5403 H2O + 0.285438 L-Lysine + 0.00280616 Tetrahydrofolate + 0.00280616 Ubiquinone-8 + 0.0218481 dCTP + 0.00280616 UDP-N-acetylglucosamine + 0.0311453 Phosphatidylglycerol dioctadecanoyl + 0.00280616 10-Formyltetrahydrofolate + 0.427934 L-Alanine + 0.00280616 Co2+ + 0.00280616 FMN + 0.184355 L-Proline + 0.135407 GTP + 0.375389 L-Leucine + 0.241799 L-Isoleucine + 0.00280616 Siroheme + 0.00280616 Fe2+ + RNA transcription + 0.00280616 5-Methyltetrahydrofolate + 0.00280616 BIOT + 0.00280616 Cu2+ + 0.00280616 GSH + 0.00280616 FAD + 0.00280616 fe3 + 0.00280616 Menaquinone 8 + 0.00280616 NADP + 0.154519 L-Phenylalanine + 0.0792636 L-Histidine + 0.127801 L-Methionine + 0.219088 L-Glutamine + 0.0311453 Stearoylcardiolipin (B. subtilis) + 0.0250106 core oligosaccharide lipid A + 0.00280616 CoA + 0.179456 L-Serine + 0.00280616 Ca2+ + 0.352233 L-Valine + 0.00280616 TPP + 0.0472019 L-Tryptophan + 0.0101872 dATP + 0.00280616 Cl- + 0.0908319 UTP + 0.0311453 phosphatidylethanolamine dioctadecanoyl + 0.00280616 Pyridoxal phosphate + 0.0841036 CTP + 0.211073 L-Threonine + 0.00280616 K+ + 0.00280616 S-Adenosyl-L-methionine + 0.0250106 Bactoprenyl diphosphate + 0.00280616 Heme + 0.00280616 Spermidine + 0.0761465 L-Cysteine + 0.200831 L-Aspartate + 0.00280616 Mn2+ + 0.200831 L-Asparagine + 0.0250106 Peptidoglycan polymer (n subunits) + 40.1102 ATP + 0.00280616 2-Demethylmenaquinone 8 + 0.00280616 Zn2+ + 0.246697 L-Arginine => Biomass + 0.0250106 Peptidoglycan polymer (n-1 subunits) + 39.9972 Phosphate + 40 ADP + 0.00280616 Cobinamide + 0.484589 PPi + 40 H+ + 0.00280616 apo-ACP + 0.00280616 Dimethylbenzimidazole